purine and pyrimidine metabolism, purine metabolism in an organism or community that the file does not name
Subsystem of combined_model (LewisLabUCSD/celegans_reconciliation), a genome-scale metabolic model of an organism or community that the file does not name. It holds 6 reactions and 3 genes.

reaction | equation | compartment | EC | gene rule | PMID
Purine-nucleoside phosphorylase (Adenosine) | Phosphate + Adenosine <=> alpha-D-Ribose 1-phosphate + Adenine | nucleus | 2.4.2.1 | K02D7.1 | -
guanosine phosphorylase | Phosphate + Guanosine <=> alpha-D-Ribose 1-phosphate + Guanine | nucleus | 2.4.2.1 | K02D7.1 | -
Purine-nucleoside phosphorylase (Adenosine) | Phosphate + Adenosine <=> alpha-D-Ribose 1-phosphate + Adenine | cytosol | 2.4.2.1 | K02D7.1 | -
Adenine phosphoribosyltransferase | 5-Phospho-alpha-D-ribose 1-diphosphate + Adenine => Diphosphate + AMP | cytosol | 2.4.2.7 | T19B4.3 | -
guanosine phosphorylase | Phosphate + Guanosine <=> alpha-D-Ribose 1-phosphate + Guanine | cytosol | 2.4.2.1 | K02D7.1 | -
Guanine phosphoribosyltransferase | 5-Phospho-alpha-D-ribose 1-diphosphate + Guanine <=> Diphosphate + GMP | cytosol | 2.4.2.8 | Y105E8B.5 | -